# Metabolic pathways - Mangrovibacter phragmitis (part 3 of 10)
KEGG pathway mphg01100
Organism: Mangrovibacter phragmitis (Prokaryotes > Bacteria > Enterobacteria > Mangrovibacter)
Derived from the reference map by orthology, which does not show that the pathway is active here.

Cobalamin biosynthesis, cobyrinate a,c-diamide => cobalamin (module M00122, complete in this genome):
6. New starting compound: Dimethylbenzimidazole <=> N1-(5-Phospho-alpha-D-ribosyl)-5,6-dimethylbenzimidazole. Nicotinate D-ribonucleotide + Dimethylbenzimidazole <=> Nicotinate + N1-(5-Phospho-alpha-D-ribosyl)-5,6-dimethylbenzimidazole + H+ (R04148, EC 2.4.2.21). Catalysed by nicotinate-nucleotide--dimethylbenzimidazole phosphoribosyltransferase: cobT (MPHASIOC01_002241).
7. N1-(5-Phospho-alpha-D-ribosyl)-5,6-dimethylbenzimidazole <=> alpha-Ribazole. N1-(5-Phospho-alpha-D-ribosyl)-5,6-dimethylbenzimidazole + H2O <=> alpha-Ribazole + Orthophosphate (R04594, EC 3.1.3.73). Catalysed by alpha-ribazole phosphatase: MPHASIOC01_003940.
8. Adenosine-GDP-cobinamide + alpha-Ribazole <=> Cobamide coenzyme. Cobamide coenzyme + GMP <=> Adenosine-GDP-cobinamide + alpha-Ribazole (R05223, EC 2.7.8.26). Catalysed by adenosylcobinamide-GDP ribazoletransferase: cobS (MPHASIOC01_002242).

Pimeloyl-ACP biosynthesis, BioC-BioH pathway, malonyl-ACP => pimeloyl-ACP (module M00572, complete in this genome):
1. Malonyl-[acyl-carrier protein] <=> Malonyl-[acp] methyl ester. S-Adenosyl-L-methionine + Malonyl-[acyl-carrier protein] <=> S-Adenosyl-L-homocysteine + Malonyl-[acp] methyl ester (R09543, EC 2.1.1.197). Catalysed by malonyl-CoA O-methyltransferase: bioC (MPHASIOC01_000485).
2. Malonyl-[acp] methyl ester <=> 3-Ketoglutaryl-[acp] methyl ester. Malonyl-[acp] methyl ester + Malonyl-[acyl-carrier protein] <=> 3-Ketoglutaryl-[acp] methyl ester + CO2 + Acyl-carrier protein (R10115, EC 2.3.1.179, 2.3.1.41). Catalysed by 3-oxoacyl-[acyl-carrier-protein] synthase I: fabB, MPHASIOC01_004318; 3-oxoacyl-[acyl-carrier-protein] synthase II: fabF, MPHASIOC01_004321.
3. 3-Ketoglutaryl-[acp] methyl ester <=> 3-Hydroxyglutaryl-[acp] methyl ester. 3-Ketoglutaryl-[acp] methyl ester + NADPH + H+ <=> 3-Hydroxyglutaryl-[acp] methyl ester + NADP+ (R10116, EC 1.1.1.100). Catalysed by 3-oxoacyl-[acyl-carrier protein] reductase: fabG, MPHASIOC01_001621, MPHASIOC01_001622, MPHASIOC01_003188, MPHASIOC01_004320.
4. 3-Hydroxyglutaryl-[acp] methyl ester <=> Enoylglutaryl-[acp] methyl ester. 3-Hydroxyglutaryl-[acp] methyl ester <=> Enoylglutaryl-[acp] methyl ester + H2O (R10117, EC 4.2.1.59). Catalysed by 3-hydroxyacyl-[acyl-carrier-protein] dehydratase: fabZ.
5. Enoylglutaryl-[acp] methyl ester <=> Glutaryl-[acp] methyl ester. Enoylglutaryl-[acp] methyl ester + NADPH + H+ <=> Glutaryl-[acp] methyl ester + NADP+ (R10118, EC 1.3.1.10). Catalysed by enoyl-[acyl-carrier protein] reductase I: fabI.
6. Glutaryl-[acp] methyl ester <=> 3-Ketopimeloyl-[acp] methyl ester. Glutaryl-[acp] methyl ester + Malonyl-[acyl-carrier protein] <=> 3-Ketopimeloyl-[acp] methyl ester + CO2 + Acyl-carrier protein (R10119, EC 2.3.1.179, 2.3.1.41). Catalysed by 3-oxoacyl-[acyl-carrier-protein] synthase I: fabB, MPHASIOC01_004318; 3-oxoacyl-[acyl-carrier-protein] synthase II: fabF, MPHASIOC01_004321.
7. 3-Ketopimeloyl-[acp] methyl ester <=> 3-Hydroxypimeloyl-[acp] methyl ester. 3-Ketopimeloyl-[acp] methyl ester + NADPH + H+ <=> 3-Hydroxypimeloyl-[acp] methyl ester + NADP+ (R10120, EC 1.1.1.100). Catalysed by 3-oxoacyl-[acyl-carrier protein] reductase: fabG, MPHASIOC01_001621, MPHASIOC01_001622, MPHASIOC01_003188, MPHASIOC01_004320.
8. 3-Hydroxypimeloyl-[acp] methyl ester <=> Enoylpimeloyl-[acp] methyl ester. 3-Hydroxypimeloyl-[acp] methyl ester <=> Enoylpimeloyl-[acp] methyl ester + H2O (R10121, EC 4.2.1.59). Catalysed by 3-hydroxyacyl-[acyl-carrier-protein] dehydratase: fabZ.
9. Enoylpimeloyl-[acp] methyl ester <=> Pimeloyl-[acyl-carrier protein] methyl ester. Enoylpimeloyl-[acp] methyl ester + NADPH + H+ <=> Pimeloyl-[acyl-carrier protein] methyl ester + NADP+ (R10122, EC 1.3.1.10). Catalysed by enoyl-[acyl-carrier protein] reductase I: fabI.
10. Pimeloyl-[acyl-carrier protein] methyl ester <=> Pimeloyl-[acyl-carrier protein]. Pimeloyl-[acyl-carrier protein] methyl ester + H2O <=> Pimeloyl-[acyl-carrier protein] + Methanol (R09725, EC 3.1.1.85). Catalysed by pimeloyl-[acyl-carrier protein] methyl ester esterase: bioH (MPHASIOC01_003856).

Riboflavin biosynthesis, plants and bacteria, GTP => riboflavin/FMN/FAD (module M00125, complete in this genome):
1. GTP <=> 2,5-Diamino-6-(5-phospho-D-ribosylamino)pyrimidin-4(3H)-one. GTP + 4 H2O <=> Formate + 2,5-Diamino-6-(5-phospho-D-ribosylamino)pyrimidin-4(3H)-one + 2 Orthophosphate (R00425, EC 3.5.4.25). Catalysed by GTP cyclohydrolase II: ribA (MPHASIOC01_001376).
2. 2,5-Diamino-6-(5-phospho-D-ribosylamino)pyrimidin-4(3H)-one <=> 5-Amino-6-(5'-phosphoribosylamino)uracil. 2,5-Diamino-6-(5-phospho-D-ribosylamino)pyrimidin-4(3H)-one + H2O <=> 5-Amino-6-(5'-phosphoribosylamino)uracil + Ammonia (R03459, EC 3.5.4.26). Catalysed by diaminohydroxyphosphoribosylaminopyrimidine deaminase / 5-amino-6-(5-phosphoribosylamino)uracil reductase: ribD (MPHASIOC01_002709).
3. 5-Amino-6-(5'-phosphoribosylamino)uracil <=> 5-Amino-6-(5'-phospho-D-ribitylamino)uracil. 5-Amino-6-(5'-phospho-D-ribitylamino)uracil + NADP+ <=> 5-Amino-6-(5'-phosphoribosylamino)uracil + NADPH + H+ (R03458, EC 1.1.1.193). Catalysed by diaminohydroxyphosphoribosylaminopyrimidine deaminase / 5-amino-6-(5-phosphoribosylamino)uracil reductase: ribD.
4. 5-Amino-6-(5'-phospho-D-ribitylamino)uracil <=> 5-Amino-6-(1-D-ribitylamino)uracil. 5-Amino-6-(5'-phospho-D-ribitylamino)uracil + H2O <=> 5-Amino-6-(1-D-ribitylamino)uracil + Orthophosphate (R07280, EC 3.1.3.104). Catalysed by FMN hydrolase / 5-amino-6-(5-phospho-D-ribitylamino)uracil phosphatase: yigB (MPHASIOC01_005233).
5. New starting compound: D-Ribulose 5-phosphate <=> L-3,4-Dihydroxybutan-2-one 4-phosphate. D-Ribulose 5-phosphate <=> L-3,4-Dihydroxybutan-2-one 4-phosphate + Formate (R07281, EC 4.1.99.12). Catalysed by 3,4-dihydroxy 2-butanone 4-phosphate synthase: ribB (MPHASIOC01_003517).
6. 5-Amino-6-(1-D-ribitylamino)uracil + L-3,4-Dihydroxybutan-2-one 4-phosphate <=> 6,7-Dimethyl-8-(D-ribityl)lumazine. 5-Amino-6-(1-D-ribitylamino)uracil + L-3,4-Dihydroxybutan-2-one 4-phosphate <=> 6,7-Dimethyl-8-(D-ribityl)lumazine + 2 H2O + Orthophosphate (R04457, EC 2.5.1.78). Catalysed by 6,7-dimethyl-8-ribityllumazine synthase: ribE (MPHASIOC01_002708).
7. 6,7-Dimethyl-8-(D-ribityl)lumazine <=> Riboflavin. 2 6,7-Dimethyl-8-(D-ribityl)lumazine <=> Riboflavin + 5-Amino-6-(1-D-ribitylamino)uracil (R00066, EC 2.5.1.9). Catalysed by riboflavin synthase: MPHASIOC01_001078.
8. Riboflavin <=> FMN. ATP + Riboflavin <=> ADP + FMN (R00549, EC 2.7.1.26). Catalysed by riboflavin kinase / FMN adenylyltransferase: ribF (MPHASIOC01_004567).
9. FMN <=> FAD. ATP + FMN <=> Diphosphate + FAD (R00161, EC 2.7.7.2). Catalysed by riboflavin kinase / FMN adenylyltransferase: ribF.

Menaquinone biosynthesis, chorismate (+ polyprenyl-PP) => menaquinol (module M00116, complete in this genome):
1. Chorismate <=> Isochorismate (R01717, EC 5.4.4.2). Catalysed by isochorismate synthase: MPHASIOC01_003275; menaquinone-specific isochorismate synthase: menF (MPHASIOC01_002596).
2. Isochorismate <=> 2-Succinyl-5-enolpyruvyl-6-hydroxy-3-cyclohexene-1-carboxylate. Isochorismate + 2-Oxoglutarate <=> 2-Succinyl-5-enolpyruvyl-6-hydroxy-3-cyclohexene-1-carboxylate + CO2 (R08165, EC 2.2.1.9). Catalysed by 2-succinyl-5-enolpyruvyl-6-hydroxy-3-cyclohexene-1-carboxylate synthase: menD (MPHASIOC01_002595).
3. 2-Succinyl-5-enolpyruvyl-6-hydroxy-3-cyclohexene-1-carboxylate <=> (1R,6R)-6-Hydroxy-2-succinylcyclohexa-2,4-diene-1-carboxylate. 2-Succinyl-5-enolpyruvyl-6-hydroxy-3-cyclohexene-1-carboxylate <=> (1R,6R)-6-Hydroxy-2-succinylcyclohexa-2,4-diene-1-carboxylate + Pyruvate (R08166, EC 4.2.99.20). Catalysed by 2-succinyl-6-hydroxy-2,4-cyclohexadiene-1-carboxylate synthase: menH (MPHASIOC01_002594).
4. (1R,6R)-6-Hydroxy-2-succinylcyclohexa-2,4-diene-1-carboxylate <=> 2-Succinylbenzoate. 2-Succinylbenzoate + H2O <=> (1R,6R)-6-Hydroxy-2-succinylcyclohexa-2,4-diene-1-carboxylate (R04031, EC 4.2.1.113). Catalysed by o-succinylbenzoate synthase: menC (MPHASIOC01_002592).
5. 2-Succinylbenzoate <=> 2-Succinylbenzoyl-CoA. ATP + 2-Succinylbenzoate + CoA <=> AMP + Diphosphate + 2-Succinylbenzoyl-CoA (R04030, EC 6.2.1.26). Catalysed by o-succinylbenzoate---CoA ligase: menE (MPHASIOC01_002591).
6. 2-Succinylbenzoyl-CoA <=> 1,4-Dihydroxy-2-naphthoyl-CoA. 2-Succinylbenzoyl-CoA <=> 1,4-Dihydroxy-2-naphthoyl-CoA + H2O (R07263, EC 4.1.3.36). Catalysed by naphthoate synthase: menB (MPHASIOC01_002593).
7. 1,4-Dihydroxy-2-naphthoyl-CoA <=> 1,4-Dihydroxy-2-naphthoate. 1,4-Dihydroxy-2-naphthoyl-CoA + H2O <=> 1,4-Dihydroxy-2-naphthoate + CoA (R07262, EC 3.1.2.28). Catalysed by 1,4-dihydroxy-2-naphthoyl-CoA hydrolase: menI (MPHASIOC01_001066).
8. 1,4-Dihydroxy-2-naphthoate + all-trans-Polyprenyl diphosphate <=> Demethylmenaquinol. all-trans-Polyprenyl diphosphate + 1,4-Dihydroxy-2-naphthoate <=> Demethylmenaquinol + Diphosphate + CO2 (R10757, EC 2.5.1.74). Catalysed by 1,4-dihydroxy-2-naphthoate polyprenyltransferase: menA (MPHASIOC01_005309).
9. Demethylmenaquinol <=> Menaquinol. Demethylmenaquinol + S-Adenosyl-L-methionine <=> Menaquinol + S-Adenosyl-L-homocysteine (R09736, EC 2.1.1.163). Catalysed by demethylmenaquinone methyltransferase / 2-methoxy-6-polyprenyl-1,4-benzoquinol methylase: ubiE (MPHASIOC01_005214).

Ubiquinone biosynthesis, prokaryotes, chorismate (+ polyprenyl-PP) => ubiquinol (module M00117, complete in this genome):
1. Chorismate <=> 4-Hydroxybenzoate. 4-Hydroxybenzoate + Pyruvate <=> Chorismate (R01302, EC 4.1.3.40). Catalysed by chorismate lyase: ubiC (MPHASIOC01_005123).
2. 4-Hydroxybenzoate + all-trans-Polyprenyl diphosphate <=> 4-Hydroxy-3-polyprenylbenzoate. all-trans-Polyprenyl diphosphate + 4-Hydroxybenzoate <=> 4-Hydroxy-3-polyprenylbenzoate + Diphosphate (R05000, EC 2.5.1.39). Catalysed by 4-hydroxybenzoate polyprenyltransferase: ubiA (MPHASIOC01_005122).
3. 4-Hydroxy-3-polyprenylbenzoate <=> 2-Polyprenylphenol. 2-Polyprenylphenol + CO2 <=> 4-Hydroxy-3-polyprenylbenzoate (R04985, EC 4.1.1.98). Catalysed by 4-hydroxy-3-polyprenylbenzoate decarboxylase: ubiD (MPHASIOC01_005206); flavin prenyltransferase: MPHASIOC01_005425.
4. 2-Polyprenylphenol <=> 2-Polyprenyl-6-hydroxyphenol. 2-Polyprenylphenol + NADPH + H+ + Oxygen <=> 2-Polyprenyl-6-hydroxyphenol + NADP+ + H2O (R08768, EC 1.14.13.240). Catalysed by 2-polyprenylphenol 6-hydroxylase: ubiI (MPHASIOC01_003314).
5. 2-Polyprenyl-6-hydroxyphenol <=> 2-Polyprenyl-6-methoxyphenol. 2-Polyprenyl-6-hydroxyphenol + S-Adenosyl-L-methionine <=> 2-Polyprenyl-6-methoxyphenol + S-Adenosyl-L-homocysteine (R08769, EC 2.1.1.222). Catalysed by 2-polyprenyl-6-hydroxyphenyl methylase / 3-demethylubiquinone-9 3-methyltransferase: ubiG (MPHASIOC01_002585).
6. 2-Polyprenyl-6-methoxyphenol <=> 2-Methoxy-6-all-trans-polyprenyl-1,4-benzoquinol. 2-Polyprenyl-6-methoxyphenol + Oxygen <=> 2-Methoxy-6-all-trans-polyprenyl-1,4-benzoquinol + H2O (R12658, EC 1.14.13.-). Catalysed by 2-octaprenyl-6-methoxyphenol hydroxylase: ubiH (MPHASIOC01_003315).
7. 2-Methoxy-6-all-trans-polyprenyl-1,4-benzoquinol <=> 5-Methoxy-2-methyl-3-(all-trans-polyprenyl)benzene-1,4-diol. S-Adenosyl-L-methionine + 2-Methoxy-6-all-trans-polyprenyl-1,4-benzoquinol <=> S-Adenosyl-L-homocysteine + 5-Methoxy-2-methyl-3-(all-trans-polyprenyl)benzene-1,4-diol (R09737, EC 2.1.1.201). Catalysed by demethylmenaquinone methyltransferase / 2-methoxy-6-polyprenyl-1,4-benzoquinol methylase: ubiE.
8. 5-Methoxy-2-methyl-3-(all-trans-polyprenyl)benzene-1,4-diol <=> 3-Demethylubiquinol. 5-Methoxy-2-methyl-3-(all-trans-polyprenyl)benzene-1,4-diol + Reduced acceptor + Oxygen <=> 3-Demethylubiquinol + Acceptor + H2O (R12067, EC 1.14.99.60). Catalysed by 3-demethoxyubiquinol 3-hydroxylase: ubiF (MPHASIOC01_003924).
9. 3-Demethylubiquinol <=> Ubiquinol. S-Adenosyl-L-methionine + 3-Demethylubiquinol <=> S-Adenosyl-L-homocysteine + Ubiquinol (R12657, EC 2.1.1.64). Catalysed by 2-polyprenyl-6-hydroxyphenyl methylase / 3-demethylubiquinone-9 3-methyltransferase: ubiG.

C5 isoprenoid biosynthesis, non-mevalonate pathway (module M00096, complete in this genome):
1. D-Glyceraldehyde 3-phosphate + Pyruvate <=> 1-Deoxy-D-xylulose 5-phosphate. Pyruvate + D-Glyceraldehyde 3-phosphate <=> 1-Deoxy-D-xylulose 5-phosphate + CO2 (R05636, EC 2.2.1.7). Catalysed by 1-deoxy-D-xylulose-5-phosphate synthase: dxs (MPHASIOC01_002703).
2. 1-Deoxy-D-xylulose 5-phosphate <=> 2-C-Methyl-D-erythritol 4-phosphate. 2-C-Methyl-D-erythritol 4-phosphate + NADP+ <=> 1-Deoxy-D-xylulose 5-phosphate + NADPH + H+ (R05688, EC 1.1.1.267). Catalysed by 1-deoxy-D-xylulose-5-phosphate reductoisomerase: ispC (MPHASIOC01_004445).
3. 2-C-Methyl-D-erythritol 4-phosphate <=> 4-(Cytidine 5'-diphospho)-2-C-methyl-D-erythritol. 2-C-Methyl-D-erythritol 4-phosphate + CTP <=> 4-(Cytidine 5'-diphospho)-2-C-methyl-D-erythritol + Diphosphate (R05633, EC 2.7.7.60). Catalysed by 2-C-methyl-D-erythritol 4-phosphate cytidylyltransferase: ispD (MPHASIOC01_003179).
4. 4-(Cytidine 5'-diphospho)-2-C-methyl-D-erythritol <=> 2-Phospho-4-(cytidine 5'-diphospho)-2-C-methyl-D-erythritol. 4-(Cytidine 5'-diphospho)-2-C-methyl-D-erythritol + ATP <=> 2-Phospho-4-(cytidine 5'-diphospho)-2-C-methyl-D-erythritol + ADP (R05634, EC 2.7.1.148). Catalysed by 4-diphosphocytidyl-2-C-methyl-D-erythritol kinase: ispE (MPHASIOC01_001446).
5. 2-Phospho-4-(cytidine 5'-diphospho)-2-C-methyl-D-erythritol <=> 2-C-Methyl-D-erythritol 2,4-cyclodiphosphate. 2-Phospho-4-(cytidine 5'-diphospho)-2-C-methyl-D-erythritol <=> 2-C-Methyl-D-erythritol 2,4-cyclodiphosphate + CMP (R05637, EC 4.6.1.12). Catalysed by 2-C-methyl-D-erythritol 2,4-cyclodiphosphate synthase: ispF (MPHASIOC01_003178).
6. 2-C-Methyl-D-erythritol 2,4-cyclodiphosphate <=> 1-Hydroxy-2-methyl-2-butenyl 4-diphosphate. 2-C-Methyl-D-erythritol 2,4-cyclodiphosphate + 2 Reduced ferredoxin <=> 1-Hydroxy-2-methyl-2-butenyl 4-diphosphate + H2O + 2 Oxidized ferredoxin (R08689, EC 1.17.7.1). Catalysed by (E)-4-hydroxy-3-methylbut-2-enyl-diphosphate synthase: ispG (MPHASIOC01_002812). Alternatively: 1-Hydroxy-2-methyl-2-butenyl 4-diphosphate + H2O + Oxidized flavodoxin <=> 2-C-Methyl-D-erythritol 2,4-cyclodiphosphate + Reduced flavodoxin (R10859, EC 1.17.7.3). Catalysed by (E)-4-hydroxy-3-methylbut-2-enyl-diphosphate synthase: ispG.
7. 1-Hydroxy-2-methyl-2-butenyl 4-diphosphate <=> Isopentenyl diphosphate. 1-Hydroxy-2-methyl-2-butenyl 4-diphosphate + 2 Reduced ferredoxin + 2 H+ <=> Isopentenyl diphosphate + 2 Oxidized ferredoxin + H2O (R05884, EC 1.17.7.4). Catalysed by 4-hydroxy-3-methylbut-2-en-1-yl diphosphate reductase: ispH (MPHASIOC01_004563).
8. Isopentenyl diphosphate <=> Dimethylallyl diphosphate (R01123, EC 5.3.3.2). Catalysed by isopentenyl-diphosphate Delta-isomerase: idi (MPHASIOC01_005427).

Thiamine biosynthesis, prokaryotes, AIR (+ DXP/tyrosine) => TMP/TPP (module M00127, complete in this genome):
1. Sulfur-carrier protein <=> Adenylyl-[sulfur-carrier protein]. Sulfur-carrier protein + ATP <=> Adenylyl-[sulfur-carrier protein] + Diphosphate (R07459, EC 2.7.7.73). Catalysed by sulfur carrier protein ThiS adenylyltransferase: MPHASIOC01_005174.
2. Adenylyl-[sulfur-carrier protein] <=> Thiocarboxy-[sulfur-carrier protein]. [Enzyme]-S-sulfanylcysteine + Adenylyl-[sulfur-carrier protein] + Reduced acceptor <=> AMP + Thiocarboxy-[sulfur-carrier protein] + [Enzyme]-cysteine + Acceptor (R07461, EC 2.8.1.4). Catalysed by tRNA uracil 4-sulfurtransferase: thiI (MPHASIOC01_002699).
3. New starting compound: L-Tyrosine <=> Iminoglycine. L-Tyrosine + S-Adenosyl-L-methionine + Reduced acceptor <=> Iminoglycine + 4-Cresol + 5'-Deoxyadenosine + L-Methionine + Acceptor (R10246, EC 4.1.99.19). Catalysed by 2-iminoacetate synthase: thiH (MPHASIOC01_005177).
4. 1-Deoxy-D-xylulose 5-phosphate + Iminoglycine + Thiocarboxy-[sulfur-carrier protein] <=> 2-[(2R,5Z)-2-Carboxy-4-methylthiazol-5(2H)-ylidene]ethyl phosphate. 1-Deoxy-D-xylulose 5-phosphate + Iminoglycine + Thiocarboxy-[sulfur-carrier protein] <=> 2-[(2R,5Z)-2-Carboxy-4-methylthiazol-5(2H)-ylidene]ethyl phosphate + Sulfur-carrier protein + 2 H2O (R10247, EC 2.8.1.10). Catalysed by thiazole synthase: MPHASIOC01_005176.
5. 2-[(2R,5Z)-2-Carboxy-4-methylthiazol-5(2H)-ylidene]ethyl phosphate <=> 2-(2-Carboxy-4-methylthiazol-5-yl)ethyl phosphate. Reaction R09977. No gene is listed for this step.
6. New starting compound: Aminoimidazole ribotide <=> 4-Amino-2-methyl-5-(phosphooxymethyl)pyrimidine. Aminoimidazole ribotide + S-Adenosyl-L-methionine <=> 4-Amino-2-methyl-5-(phosphooxymethyl)pyrimidine + 5'-Deoxyadenosine + L-Methionine + Formate + CO (R03472, EC 4.1.99.17). Catalysed by phosphomethylpyrimidine synthase: thiC (MPHASIOC01_005172).
7. 4-Amino-2-methyl-5-(phosphooxymethyl)pyrimidine <=> 4-Amino-5-hydroxymethyl-2-methylpyrimidine diphosphate. ATP + 4-Amino-2-methyl-5-(phosphooxymethyl)pyrimidine <=> ADP + 4-Amino-5-hydroxymethyl-2-methylpyrimidine diphosphate (R04509, EC 2.7.4.7). Catalysed by hydroxymethylpyrimidine/phosphomethylpyrimidine kinase: thiD (MPHASIOC01_002345).
8. 4-Amino-5-hydroxymethyl-2-methylpyrimidine diphosphate + 2-(2-Carboxy-4-methylthiazol-5-yl)ethyl phosphate <=> Thiamin monophosphate. 4-Amino-5-hydroxymethyl-2-methylpyrimidine diphosphate + 2-(2-Carboxy-4-methylthiazol-5-yl)ethyl phosphate <=> Thiamin monophosphate + Diphosphate + CO2 (R10712, EC 2.5.1.3). Catalysed by thiamine-phosphate pyrophosphorylase: thiE (MPHASIOC01_005173).
9. Thiamin monophosphate <=> Thiamin diphosphate. ATP + Thiamin monophosphate <=> ADP + Thiamin diphosphate (R00617, EC 2.7.4.16). Catalysed by thiamine-monophosphate kinase: thiL (MPHASIOC01_002706).

Deoxyribonucleotide biosynthesis, ADP/GDP/CDP/UDP => dATP/dGTP/dCTP/dUTP (module M00053, complete in this genome):
1. ADP <=> dADP. dADP + Thioredoxin disulfide + H2O <=> Thioredoxin + ADP (R02017, EC 1.17.4.1). Catalysed by ribonucleoside-diphosphate reductase alpha chain: nrdA (MPHASIOC01_002586), nrdE (MPHASIOC01_003083); ribonucleoside-diphosphate reductase beta chain: nrdB (MPHASIOC01_002587), nrdF (MPHASIOC01_003084).
2. dADP <=> dATP. ATP + dADP <=> ADP + dATP (R01137, EC 2.7.4.6). Catalysed by nucleoside-diphosphate kinase: ndk (MPHASIOC01_002815).
3. New starting compound: GDP <=> dGDP. dGDP + Thioredoxin disulfide + H2O <=> GDP + Thioredoxin (R02019, EC 1.17.4.1). Catalysed by ribonucleoside-diphosphate reductase alpha chain: nrdA, nrdE; ribonucleoside-diphosphate reductase beta chain: nrdB, nrdF.
4. dGDP <=> dGTP. ATP + dGDP <=> ADP + dGTP (R01857, EC 2.7.4.6). Catalysed by nucleoside-diphosphate kinase: ndk.
5. New starting compound: CDP <=> dCDP. dCDP + Thioredoxin disulfide + H2O <=> Thioredoxin + CDP (R02024, EC 1.17.4.1). Catalysed by ribonucleoside-diphosphate reductase alpha chain: nrdA, nrdE; ribonucleoside-diphosphate reductase beta chain: nrdB, nrdF.
6. dCDP <=> dCTP. ATP + dCDP <=> ADP + dCTP (R02326, EC 2.7.4.6). Catalysed by nucleoside-diphosphate kinase: ndk.
7. New starting compound: UDP <=> dUDP. dUDP + Thioredoxin disulfide + H2O <=> Thioredoxin + UDP (R02018, EC 1.17.4.1). Catalysed by ribonucleoside-diphosphate reductase alpha chain: nrdA, nrdE; ribonucleoside-diphosphate reductase beta chain: nrdB, nrdF.
8. dUDP <=> dUTP. ATP + dUDP <=> ADP + dUTP (R02331, EC 2.7.4.6). Catalysed by nucleoside-diphosphate kinase: ndk.

Gluconeogenesis, oxaloacetate => fructose-6P (module M00003, complete in this genome):
1. Oxaloacetate <=> Phosphoenolpyruvate. ATP + Oxaloacetate <=> ADP + Phosphoenolpyruvate + CO2 (R00341, EC 4.1.1.49). Catalysed by phosphoenolpyruvate carboxykinase (ATP): pckA (MPHASIOC01_003848).
2. Phosphoenolpyruvate <=> 2-Phospho-D-glycerate. Reaction R00658 (eno), as in step 9 of module M00001.
3. 2-Phospho-D-glycerate <=> 3-Phospho-D-glycerate. Reaction R01518 (gpmA, gpmM, gpmB), as in step 8 of module M00001.
4. 3-Phospho-D-glycerate <=> 3-Phospho-D-glyceroyl phosphate. Reaction R01512 (pgk), as in step 7 of module M00001.
5. 3-Phospho-D-glyceroyl phosphate <=> D-Glyceraldehyde 3-phosphate. Reaction R01061 (gapA, gap), as in step 6 of module M00001.
6. D-Glyceraldehyde 3-phosphate <=> Glycerone phosphate. Reaction R01015 (tpiA), as in step 5 of module M00001.
7. Glycerone phosphate + D-Glyceraldehyde 3-phosphate <=> D-Fructose 1,6-bisphosphate. Reaction R01068 (MPHASIOC01_000187, MPHASIOC01_000188, fbaA, MPHASIOC01_004786, fbaB), as in step 4 of module M00001.
8. D-Fructose 1,6-bisphosphate <=> D-Fructose 6-phosphate. D-Fructose 1,6-bisphosphate + H2O <=> D-Fructose 6-phosphate + Orthophosphate (R00762, EC 3.1.3.11). Catalysed by fructose-1,6-bisphosphatase II: glpX (MPHASIOC01_005315); fructose-1,6-bisphosphatase I: fbp (MPHASIOC01_004895).

Siroheme biosynthesis, glutamyl-tRNA => siroheme (module M00846, complete in this genome):
1. L-Glutamyl-tRNA(Glu) <=> (S)-4-Amino-5-oxopentanoate. Reaction R04109 (hemA), as in step 2 of module M00121.
2. (S)-4-Amino-5-oxopentanoate <=> 5-Aminolevulinate. Reaction R02272 (hemL), as in step 3 of module M00121.
3. 5-Aminolevulinate <=> Porphobilinogen. Reaction R00036 (hemB), as in step 4 of module M00121.
4. Porphobilinogen <=> Hydroxymethylbilane. Reaction R00084 (hemC), as in step 5 of module M00121.
5. Hydroxymethylbilane <=> Uroporphyrinogen III. Reaction R03165 (hemD), as in step 6 of module M00121.
6. Uroporphyrinogen III <=> Precorrin 2. 2 S-Adenosyl-L-methionine + Uroporphyrinogen III <=> 2 S-Adenosyl-L-homocysteine + Precorrin 2 (R03194, EC 2.1.1.107). Catalysed by uroporphyrin-III C-methyltransferase / precorrin-2 dehydrogenase / sirohydrochlorin ferrochelatase: cysG (MPHASIOC01_003829); uroporphyrin-III C-methyltransferase: hemX (MPHASIOC01_005242).
7. Precorrin 2 <=> Sirohydrochlorin. Precorrin 2 + NAD+ <=> Sirohydrochlorin + NADH + H+ (R03947, EC 1.3.1.76). Catalysed by uroporphyrin-III C-methyltransferase / precorrin-2 dehydrogenase / sirohydrochlorin ferrochelatase: cysG.
8. Sirohydrochlorin <=> Siroheme. Siroheme + 2 H+ <=> Fe2+ + Sirohydrochlorin (R02864, EC 4.99.1.4). Catalysed by uroporphyrin-III C-methyltransferase / precorrin-2 dehydrogenase / sirohydrochlorin ferrochelatase: cysG.

Ubiquinone biosynthesis, O2-independent, prokaryotes, chorismate (+ polyprenyl-PP) => ubiquinol (module M00989, complete in this genome):
1. Chorismate <=> 4-Hydroxybenzoate. Reaction R01302 (ubiC), as in step 1 of module M00117.
2. 4-Hydroxybenzoate + all-trans-Polyprenyl diphosphate <=> 4-Hydroxy-3-polyprenylbenzoate. Reaction R05000 (ubiA), as in step 2 of module M00117.
3. 4-Hydroxy-3-polyprenylbenzoate <=> 2-Polyprenylphenol. Reaction R04985 (ubiD, MPHASIOC01_005425), as in step 3 of module M00117.
4. 2-Polyprenylphenol <=> 2-Polyprenyl-6-hydroxyphenol. 2-Polyprenylphenol + Prephenate + Acceptor <=> 2-Polyprenyl-6-hydroxyphenol + Phenylpyruvate + CO2 + Reduced acceptor (R13439, EC 1.97.1.15). Catalysed by 2-(all-trans-polyprenyl)phenol 6-hydroxylase (prephenate) UbiU: MPHASIOC01_003659; 2-(all-trans-polyprenyl)phenol 6-hydroxylase (prephenate) UbiV: MPHASIOC01_003660.
5. 2-Polyprenyl-6-hydroxyphenol <=> 2-Polyprenyl-6-methoxyphenol. Reaction R08769 (ubiG), as in step 5 of module M00117.
6. 2-Polyprenyl-6-methoxyphenol <=> 2-Methoxy-6-all-trans-polyprenyl-1,4-benzoquinol. 2-Polyprenyl-6-methoxyphenol + Prephenate + Acceptor <=> 2-Methoxy-6-all-trans-polyprenyl-1,4-benzoquinol + Phenylpyruvate + CO2 + Reduced acceptor (R13440, EC 1.97.1.15). Catalysed by 2-(all-trans-polyprenyl)phenol 6-hydroxylase (prephenate) UbiU: MPHASIOC01_003659; 2-(all-trans-polyprenyl)phenol 6-hydroxylase (prephenate) UbiV: MPHASIOC01_003660.
7. 2-Methoxy-6-all-trans-polyprenyl-1,4-benzoquinol <=> 5-Methoxy-2-methyl-3-(all-trans-polyprenyl)benzene-1,4-diol. Reaction R09737 (ubiE), as in step 7 of module M00117.
8. 5-Methoxy-2-methyl-3-(all-trans-polyprenyl)benzene-1,4-diol <=> 3-Demethylubiquinol. 5-Methoxy-2-methyl-3-(all-trans-polyprenyl)benzene-1,4-diol + Prephenate + Acceptor <=> 3-Demethylubiquinol + Phenylpyruvate + CO2 + Reduced acceptor (R13441, EC 1.97.1.15). Catalysed by 2-(all-trans-polyprenyl)phenol 6-hydroxylase (prephenate) UbiU: MPHASIOC01_003659; 2-(all-trans-polyprenyl)phenol 6-hydroxylase (prephenate) UbiV: MPHASIOC01_003660.
9. 3-Demethylubiquinol <=> Ubiquinol. Reaction R12657 (ubiG), as in step 9 of module M00117.

PreQ1 biosynthesis, GTP => 7-Aminomethyl-7-deazaguanine (module M00988, complete in this genome):
1. GTP <=> Formamidopyrimidine nucleoside triphosphate. Reaction R00428 (folE), as in step 1 of module M00126.
2. Formamidopyrimidine nucleoside triphosphate <=> 2,5-Diaminopyrimidine nucleoside triphosphate. Reaction R05046 (folE), as in step 2 of module M00126.
3. 2,5-Diaminopyrimidine nucleoside triphosphate <=> 2,5-Diamino-6-(5'-triphosphoryl-3',4'-trihydroxy-2'-oxopentyl)-amino-4-oxopyrimidine. Reaction R05048 (folE), as in step 3 of module M00126.
4. 2,5-Diamino-6-(5'-triphosphoryl-3',4'-trihydroxy-2'-oxopentyl)-amino-4-oxopyrimidine <=> 7,8-Dihydroneopterin 3'-triphosphate. Reaction R04639 (folE), as in step 4 of module M00126.
5. 7,8-Dihydroneopterin 3'-triphosphate <=> 6-Carboxy-5,6,7,8-tetrahydropterin. 7,8-Dihydroneopterin 3'-triphosphate + H2O <=> 6-Carboxy-5,6,7,8-tetrahydropterin + Acetaldehyde + Triphosphate (R09959, EC 4.1.2.50). Catalysed by 6-pyruvoyltetrahydropterin/6-carboxytetrahydropterin synthase: queD (MPHASIOC01_003192).
6. 6-Carboxy-5,6,7,8-tetrahydropterin <=> 7-Carboxy-7-carbaguanine. 6-Carboxy-5,6,7,8-tetrahydropterin <=> 7-Carboxy-7-carbaguanine + Ammonia (R10002, EC 4.3.99.3). Catalysed by 7-carboxy-7-deazaguanine synthase: queE (MPHASIOC01_003193).
7. 7-Carboxy-7-carbaguanine <=> 7-Cyano-7-carbaguanine. 2 ATP + Ammonia + 7-Carboxy-7-carbaguanine <=> 2 AMP + 2 Diphosphate + 7-Cyano-7-carbaguanine (R09978, EC 6.3.4.20). Catalysed by 7-cyano-7-deazaguanine synthase: queC (MPHASIOC01_004166).
8. 7-Cyano-7-carbaguanine <=> 7-Aminomethyl-7-carbaguanine. 7-Aminomethyl-7-carbaguanine + 2 NADP+ <=> 7-Cyano-7-carbaguanine + 2 NADPH + 2 H+ (R07605, EC 1.7.1.13). Catalysed by 7-cyano-7-deazaguanine reductase: queF (MPHASIOC01_003210).

Shikimate pathway, phosphoenolpyruvate + erythrose-4P => chorismate (module M00022, complete in this genome):
1. Phosphoenolpyruvate + D-Erythrose 4-phosphate <=> 2-Dehydro-3-deoxy-D-arabino-heptonate 7-phosphate. Phosphoenolpyruvate + D-Erythrose 4-phosphate + H2O <=> 2-Dehydro-3-deoxy-D-arabino-heptonate 7-phosphate + Orthophosphate (R01826, EC 2.5.1.54). Catalysed by 3-deoxy-7-phosphoheptulonate synthase: aroG (MPHASIOC01_000424), MPHASIOC01_001058, aroF (MPHASIOC01_002882).
2. 2-Dehydro-3-deoxy-D-arabino-heptonate 7-phosphate <=> 3-Dehydroquinate. 2-Dehydro-3-deoxy-D-arabino-heptonate 7-phosphate <=> 3-Dehydroquinate + Orthophosphate (R03083, EC 4.2.3.4). Catalysed by 3-dehydroquinate synthase: aroB (MPHASIOC01_003835).
3. 3-Dehydroquinate <=> 3-Dehydroshikimate. 3-Dehydroquinate <=> 3-Dehydroshikimate + H2O (R03084, EC 4.2.1.10). Catalysed by 3-dehydroquinate dehydratase II: aroQ (MPHASIOC01_003740).
4. 3-Dehydroshikimate <=> Shikimate. Shikimate + NADP+ <=> 3-Dehydroshikimate + NADPH + H+ (R02413, EC 1.1.1.25). Catalysed by shikimate dehydrogenase: aroE (MPHASIOC01_003758).
5. Shikimate <=> Shikimate 3-phosphate. ATP + Shikimate <=> ADP + Shikimate 3-phosphate (R02412, EC 2.7.1.71). Catalysed by shikimate kinase: aroK (MPHASIOC01_003836), aroL (MPHASIOC01_004200).
6. Shikimate 3-phosphate <=> 5-O-(1-Carboxyvinyl)-3-phosphoshikimate. Phosphoenolpyruvate + Shikimate 3-phosphate <=> Orthophosphate + 5-O-(1-Carboxyvinyl)-3-phosphoshikimate (R03460, EC 2.5.1.19). Catalysed by 3-phosphoshikimate 1-carboxyvinyltransferase: aroA (MPHASIOC01_000592).
7. 5-O-(1-Carboxyvinyl)-3-phosphoshikimate <=> Chorismate. 5-O-(1-Carboxyvinyl)-3-phosphoshikimate <=> Chorismate + Orthophosphate (R01714, EC 4.2.3.5). Catalysed by chorismate synthase: aroC (MPHASIOC01_002656).

Pyridoxal phosphate biosynthesis, erythrose-4P => pyridoxal-P (module M00124, complete in this genome):
1. D-Erythrose 4-phosphate <=> 4-Phospho-D-erythronate. D-Erythrose 4-phosphate + NAD+ + H2O <=> 4-Phospho-D-erythronate + NADH + H+ (R01825, EC 1.2.1.72). Catalysed by D-erythrose 4-phosphate dehydrogenase: epd (MPHASIOC01_003330).
2. 4-Phospho-D-erythronate <=> 2-Oxo-3-hydroxy-4-phosphobutanoate. 4-Phospho-D-erythronate + NAD+ <=> 2-Oxo-3-hydroxy-4-phosphobutanoate + NADH + H+ (R04210, EC 1.1.1.290). Catalysed by erythronate-4-phosphate dehydrogenase: pdxB (MPHASIOC01_002645).
3. 2-Oxo-3-hydroxy-4-phosphobutanoate <=> O-Phospho-4-hydroxy-L-threonine. O-Phospho-4-hydroxy-L-threonine + 2-Oxoglutarate <=> 2-Oxo-3-hydroxy-4-phosphobutanoate + L-Glutamate (R05085, EC 2.6.1.52). Catalysed by phosphoserine aminotransferase: serC (MPHASIOC01_000591), MPHASIOC01_002091.
4. O-Phospho-4-hydroxy-L-threonine <=> 2-Amino-3-oxo-4-phosphonooxybutyrate. O-Phospho-4-hydroxy-L-threonine + NAD+ <=> 2-Amino-3-oxo-4-phosphonooxybutyrate + NADH + H+ (R05681, EC 1.1.1.262). Catalysed by 4-hydroxythreonine-4-phosphate dehydrogenase: pdxA (MPHASIOC01_004551).
5. 2-Amino-3-oxo-4-phosphonooxybutyrate <=> 3-Amino-2-oxopropyl phosphate. 2-Amino-3-oxo-4-phosphonooxybutyrate <=> 3-Amino-2-oxopropyl phosphate + CO2 (R07406, EC 1.1.1.262). Catalysed by 4-hydroxythreonine-4-phosphate dehydrogenase: pdxA.
6. 3-Amino-2-oxopropyl phosphate <=> Pyridoxine phosphate. 3-Amino-2-oxopropyl phosphate + 1-Deoxy-D-xylulose 5-phosphate <=> Pyridoxine phosphate + Orthophosphate + 2 H2O (R05838, EC 2.6.99.2). Catalysed by pyridoxine 5-phosphate synthase: pdxJ (MPHASIOC01_002848).
7. Pyridoxine phosphate <=> Pyridoxal phosphate. Pyridoxine phosphate + Oxygen <=> Hydrogen peroxide + Pyridoxal phosphate (R00278, EC 1.4.3.5). Catalysed by pyridoxamine 5'-phosphate oxidase: pdxH (MPHASIOC01_001102).
